EMBL GEMs Corynebacterium aurimucosum 1237 CAUR: genome-scale metabolic model of Corynebacterium aurimucosum 1237 CAUR
Built automatically with CarveMe from the RefSeq genome (Machado et al. 2018, PMID 30192979).

The model has 1172 reactions, 877 metabolites and 527 genes. Metabolites by compartment: cytosol 614, periplasm 144, extracellular space 119.
The model file names no subsystems; reactions are grouped by the subsystem or pathway that their identifiers have in BiGG, VMH, KEGG or MetaCyc, so a group may be only a fragment of its pathway.

Subsystems (reactions, genes):
- Exchange and demand reactions: 121, 0
- Transport, Inner Membrane: 108, 37
- Cofactor and Prosthetic Group Biosynthesis: 98, 79
- Glycerophospholipid metabolism: 92, 14
- Transport: 68, 53
- Nucleotide Salvage Pathway: 66, 39
- Cell Envelope Biosynthesis: 63, 34
- Alternate Carbon Metabolism: 53, 31
- Transport, extracellular: 39, 25
- Inorganic Ion Transport and Metabolism: 37, 10
- Transport, Outer Membrane Porin: 33, 0
- Glycolysis / Gluconeogenesis: 24, 26
- Purine and Pyrimidine Biosynthesis: 21, 21
- Tyrosine, Tryptophan, and Phenylalanine Metabolism: 19, 17
- Lipopolysaccharide Biosynthesis / Recycling: 19, 1
- Arginine and proline metabolism: 18, 12
- Methionine Metabolism: 16, 12
- Valine, leucine, and isoleucine metabolism: 14, 11
- Histidine metabolism: 14, 15
- Folate Metabolism: 13, 11
- Threonine and Lysine Metabolism: 12, 15
- Murein Recycling: 11, 3
- Oxidative Phosphorylation: 11, 19
- Glycine and Serine Metabolism: 10, 9
- Murein Biosynthesis: 10, 6
- Pyruvate metabolism: 9, 8
- Citric Acid Cycle: 9, 8
- Pentose phosphate pathway: 8, 7
- Cysteine Metabolism: 7, 11
- Alanine and Aspartate Metabolism: 7, 7
- 4 hydroxyphenylacetate catabolism: 6, 1
- Redox Metabolism: 6, 5
- Reactions with no subsystem: 6, 4
- Sulfur metabolism: 5, 4
- Aromatic Compound degradation: 5, 1
- Fatty Acid Metabolism: 5, 1
- Amino Acid Metabolism: 4, 5
- Transport, Outer Membrane: 4, 0
- Polyprenyl Metabolism: 4, 1
- Glyoxylate Metabolism: 4, 2
- Vitamins and Cofactor Biosynthesis: 3, 3
- TCA cycle: 3, 3
- Methylglyoxal Metabolism: 3, 3
- Glycine, serine and threonine metabolism: 3, 3
- Fatty acid activation: 3, 4
- Galactose metabolism: 3, 2
- Nitrogen metabolism: 3, 2
- Anaplerotic Reactions: 3, 4
- Aromatic Acid Breakdown: 2, 3
- Membrane Lipid Metabolism: 2, 2
- Purine metabolism: 2, 1
- Glycerolipid metabolism: 2, 2
- Folate biosynthesis: 2, 1
- Riboflavin metabolism: 2, 2
- Energy Metabolism: 2, 3
- Carbohydrates and related molecules: 2, 2
- Glutamate metabolism: 2, 3
- Glyoxylate and dicarboxylate metabolism: 2, 1
- NAD Metabolism: 2, 0
- Biomass and maintenance functions: 2, 3
- Gluconeogenesis: 2, 1
- Respiration: 2, 1
- Cofactor Metabolism: 2, 2
- Urea cycle and metabolism of amino groups: 1, 1
- Aminosugars metabolism: 1, 1
- Carbohydrate Metabolism: 1, 1
- Alternate Carbon, Butanediol Metabolism: 1, 0
- Nucleotide Metabolism: 1, 1
- Coenzymes and prosthetic groups: 1, 1
- IMP Biosynthesis: 1, 3
- Ubiquinone Biosynthesis: 1, 1
- Alternate Carbon and Nitrogen source, Amines and Polyamines Metabolism: 1, 1
- Other Amino Acid Metabolism: 1, 1
- Pyrimidine metabolism: 1, 1
- UTP/CTP de novo Synthesis: 1, 1
- Fatty Acid Degradation: 1, 3
- Fatty acid synthesis: 1, 0
- Central Metabolism: 1, 3
- One carbon pool by folate: 1, 1
- Calvin cycle/Pentose phosphate pathway: 1, 0
- Butanoate metabolism: 1, 1
- Tyrosine metabolism: 1, 1
- Glycine, serine, alanine, and threonine metabolism: 1, 1
- Channel-type facilitator: 1, 3
- Fructose and mannose metabolism: 1, 1
- Inositol phosphate metabolism: 1, 1
- 1 2 Propanediol Catabolism: 1, 0
- Nicotinate and nicotinamide metabolism: 1, 1
- Nitrite metabolism: 1, 1
- ORN transport: 1, 0
- Amino acids and related molecules: 1, 0
- CoA Biosynthesis: 1, 1
- Raffinose Metabolism: 1, 1
- Nucleotides: 1, 2
- Oxidoreduction of electron transfer metabolites: 1, 1
- FUM transport: 1, 1
- Lipopolysaccharide biosynthesis: 1, 1
- Cofactor and Prosthetic Group Metabolism: 1, 2
- Nucleotide interconversion: 1, 0
- Thiamine metabolism: 1, 0
- Tryptophan metabolism: 1, 1
- Aminosugar metabolism: 1, 1

Biomass reaction Biomass reaction: 0.000215957 10-Formyltetrahydrofolate + 0.497466 L-Alanine + 0.000215957 S-Adenosyl-L-methionine + 0.286451 L-Arginine + 0.233442 L-Asparagine + 0.233442 L-Aspartate + 52.4155 ATP + 0.00504062 Calcium + 0.00504062 Chloride + 0.000557809 Coenzyme A + 9.68419e-05 Co2+ + 0.129292 CTP + 0.000686609 Cu2+ + 0.0886878 L-Cysteine + 0.0253397 DATP + 0.0261638 DCTP + 0.0261638 DGTP + 0.0253397 DTTP + 0.000215957 Flavin adenine dinucleotide oxidized + 0.00650293 Fe2+ + 0.00756142 Fe3+ + 0.254849 L-Glutamine + 0.254849 L-Glutamate + 0.59329 Glycine + 0.208303 GTP + 47.0666 H2O + 0.0917461 L-Histidine + 0.281354 L-Isoleucine + 0.189029 Potassium + 0.436303 L-Leucine + 0.332324 L-Lysine + 0.148832 L-Methionine + 0.00840103 Magnesium + 0.000215957 5,10-Methylenetetrahydrofolate + 0.000669178 Mn2+ + 9.68419e-05 Menaquinol 8 + 0.00177318 Nicotinamide adenine dinucleotide + 0.000432883 Nicotinamide adenine dinucleotide phosphate + 0.179414 L-Phenylalanine + 0.214074 L-Proline + 0.000215957 Pyridoxal 5'-phosphate + 0.000215957 Riboflavin + 0.208977 L-Serine + 0.004201 Sulfate + 0.000215957 5,6,7,8-Tetrahydrofolate + 0.000215957 Thiamine diphosphate + 0.245675 L-Threonine + 0.0550478 L-Tryptophan + 0.133541 L-Tyrosine + 0.0968419 Undecaprenyl-diphospho-N-acetylmuramoyl-(N-acetylglucosamine)-L-ala-D-glu-meso-2,6-diaminopimeloyl-D-ala-D-ala + 0.139553 UTP + 0.409798 L-Valine + 0.000330231 Zinc => 52.2462 ADP + 52.2462 H+ + 52.242 Phosphate + 0.749462 Diphosphate